Galactose metabolism in Buchnera aphidicola subsp. Acyrthosiphon pisum (strain Tuc7)
Subsystem of Path2Models BMID000000141892, a genome-scale metabolic model of Buchnera aphidicola subsp. Acyrthosiphon pisum (strain Tuc7). It holds 4 reactions and 1 gene.
The model assigns no subsystems; reactions are grouped by the KEGG pathway of their KEGG reaction, so a group may be only a fragment of its pathway. Arrows are two-way because the pipeline did not curate directions.

- H(+) + D-tagatose 1,6-bisphosphate + ADP ⇌ ATP + D-tagatofuranose 6-phosphate(2-) in the intracellular. ATP:D-tagatose-6-phosphate 1-phosphotransferase (EC 2.7.1.11, 2.7.1.144, 2.7.1.145, 2.7.1.56), encoded by BUAPTUC7_300.
- 2 H(+) + D-tagatose 1,6-bisphosphate + CDP ⇌ CTP(3-) + D-tagatofuranose 6-phosphate(2-) in the intracellular. CTP:D-Tagatose 6-phosphate 1-phosphotransferase (EC 2.7.1.11), encoded by BUAPTUC7_300.
- 2 H(+) + D-tagatose 1,6-bisphosphate + UDP ⇌ UTP (3-) + D-tagatofuranose 6-phosphate(2-) in the intracellular. UTP:D-Tagatose 6-phosphate 1-phosphotransferase (EC 2.7.1.11), encoded by BUAPTUC7_300.
- 2 H(+) + D-tagatose 1,6-bisphosphate + IDP ⇌ ITP(3-) + D-tagatofuranose 6-phosphate(2-) in the intracellular. ITP:D-Tagatose 6-phosphate 1-phosphotransferase (EC 2.7.1.11), encoded by BUAPTUC7_300.